AGORA2 Streptococcus pneumoniae GA47794: Pentose phosphate pathway
Organism: Streptococcus pneumoniae GA47794
17 reactions and 16 genes.

1. 2-dehydro-3-deoxy-D-gluconate-6-phosphate (EDA_R), EC 4.1.2.14
   2-Dehydro-3-deoxy-D-gluconate 6-phosphate <-> Glyceraldehyde 3-phosphate + Pyruvate  (cytosol)
   Genes: 760848.3.265_1.peg

2. 2-Deoxy-D-ribose-5-phosphate acetaldehyde-lyase (DRPAr), EC 4.1.2.4
   2-deoxy-D-ribose 5-phosphate(2-) <-> Acetaldehyde + Glyceraldehyde 3-phosphate  (cytosol)
   Genes: CN84_RS06695

3. Transketolase (TKT1), EC 2.2.1.1
   alpha-D-Ribose 5-phosphate + D-xylulose 5-phosphate(2-) <-> Glyceraldehyde 3-phosphate + Sedoheptulose 7-phosphate  (cytosol)
   Genes: 760848.3.1890_42.peg or 760848.3.1999_43.peg or 760848.3.2000_44.peg

4. Transketolase (TKT2), EC 2.2.1.1
   D-Erythrose 4-phosphate + D-xylulose 5-phosphate(2-) <-> D-Fructose 6-phosphate + Glyceraldehyde 3-phosphate  (cytosol)
   Genes: 760848.3.1890_42.peg or 760848.3.1999_43.peg or 760848.3.2000_44.peg

5. ATPSedoheptulose 7-phosphate 1-phosphotransferase (PFK_3), EC 2.7.1.11
   ATP + Sedoheptulose 7-phosphate -> ADP + H+ + Sedoheptulose 1,7-bisphosphate  (cytosol)
   Genes: CN84_RS06980

6. Sedoheptulose 1,7-bisphosphate D-glyceraldehyde-3-phosphate-lyase (FBA3), EC 4.1.2.13
   Sedoheptulose 1,7-bisphosphate <-> Dihydroxyacetone phosphate + D-Erythrose 4-phosphate  (cytosol)
   Genes: CN84_RS05640

7. glucose 6-phosphate dehydrogenase (G6PDH2)
   D-Glucose 6-phosphate + NADP+ -> 6-phospho-D-glucono-1,5-lactone + H+ + NADPH  (cytosol)
   Genes: CN84_RS08485

8. 6-Phosphogluconolactonase (PGL), EC 3.1.1.31
   6-phospho-D-glucono-1,5-lactone + H2O -> 6-Phospho-D-gluconate + H+  (cytosol)
   Genes: 760848.3.1390_32.peg

9. Phosphogluconate Dehydrogenase (GND), EC 1.1.1.351, 1.1.1.44
   6-Phospho-D-gluconate + NADP+ -> CO2 + NADPH + D-ribulose 5-phosphate(2-)  (cytosol)
   Genes: 760848.3.316_18.peg

10. Ribulose 5-Phosphate 3-Epimerase (RPE), EC 5.1.3.1
   D-ribulose 5-phosphate(2-) <-> D-xylulose 5-phosphate(2-)  (cytosol)
   Genes: CN84_RS12125

11. Ribose-5-Phosphate Isomerase (RPI), EC 5.3.1.6
   alpha-D-Ribose 5-phosphate <-> D-ribulose 5-phosphate(2-)  (cytosol)
   Genes: CN84_RS06625

12. Phosphopentomutase (PPM), EC 5.4.2.-, 5.4.2.2, 5.4.2.7
   alpha-D-Ribose 1-phosphate <-> alpha-D-Ribose 5-phosphate  (cytosol)
   Genes: CN84_RS06630

13. Phosphoribosylpyrophosphate Synthetase (PRPPS), EC 2.7.6.1
   ATP + alpha-D-Ribose 5-phosphate <-> AMP + H+ + 5-Phospho-alpha-D-ribose 1-diphosphate  (cytosol)
   Genes: CN84_RS07765 or CN84_RS03125

14. L-ribulokinase (L-ribulose) (RBK_L1), EC 2.7.1.16
   ATP + L-Ribulose -> ADP + H+ + L-Ribulose 5-phosphate  (cytosol)

15. Xylitol Dehydrogenase (D-Xyulose-Forming) (XYLTD_Dr), EC 1.1.1.9
   NAD+ + xylitol <-> H+ + NADH + D-xylulose  (cytosol)
   Genes: CN84_RS08615

16. Xylulokinase (XYLK), EC 2.7.1.17
   ATP + D-xylulose -> ADP + H+ + D-xylulose 5-phosphate(2-)  (cytosol)

17. 2-Deoxy-D-Ribose 1-Phosphate 1, 5-Phosphomutase Ec:5.4.2.7 (r0570)
   2-Deoxy-D-ribose 1-phosphate <-> 2-deoxy-D-ribose 5-phosphate(2-)  (cytosol)
   Genes: CN84_RS06630

Genes: CN84_RS06695, 760848.3.265_1.peg, CN84_RS05640, CN84_RS08485, 760848.3.316_18.peg, CN84_RS06980, 760848.3.1390_32.peg, CN84_RS06630, CN84_RS07765, CN84_RS03125, CN84_RS12125, CN84_RS06625, 760848.3.1890_42.peg, 760848.3.1999_43.peg, 760848.3.2000_44.peg, CN84_RS08615